AGORA2 Escherichia coli E101: Ascorbate and aldarate metabolism
Organism: Escherichia coli E101
7 reactions and 12 genes.

- 2-Dehydro-3-deoxy-L-pentonate -> 2,5-Dioxopentanoate + Water in the cytosol. 2-Dehydro-3-deoxy-L-arabinonate hydro-lyase (EC 4.2.1.43), encoded by ESOG_RS15815 or WP_000048190.1.
- L-ascorbate-6-phosphate + Water -> 3-keto-L-gulonate-6-phosphate + proton in the cytosol. L-ascorbate 6-phosphate lactonase (EC 3.1.1.-), encoded by ESOG_RS22885.
- D-Galactarate -> 5-Dehydro-4-deoxy-D-glucarate + Water in the cytosol. galactarate dehydratase (EC 4.2.1.42), encoded by (ESOG_RS18025 or WP_001273763.1) or (WP_001226601.1 or ESOG_RS04935 or WP_000699431.1 or ESOG_RS15875).
- 5-Dehydro-4-deoxy-D-glucarate -> 2-Hydroxy-3-oxopropanoate + Pyruvate in the cytosol. 5-dehydro-4-deoxyglucarate aldolase (EC 4.1.2.20), encoded by ESOG_RS18015.
- 2-Hydroxy-3-oxopropanoate + Pyruvate <-> 2-Dehydro-3-deoxy-D-glucarate in the cytosol. 2-dehydro-3-deoxyglucarate aldolase (EC 4.1.2.20), encoded by ESOG_RS18015.
- D-glucarate(2-) -> 5-Dehydro-4-deoxy-D-glucarate + Water in the cytosol. glucarate dehydratase (EC 4.2.1.40), encoded by WP_000098255.1 or ESOG_RS14340.
- D-glucarate(2-) -> 2-Dehydro-3-deoxy-D-glucarate + Water in the cytosol. D-glucarate hydro-lyase (EC 4.2.1.40), encoded by ESOG_RS14340 or WP_000098255.1.

Genes: ESOG_RS15815, WP_000048190.1, ESOG_RS18015, ESOG_RS22885, ESOG_RS18025, WP_001273763.1, WP_001226601.1, ESOG_RS04935, WP_000699431.1, ESOG_RS15875, WP_000098255.1, ESOG_RS14340